One subsystem of PlantCoreMetabolism v2.0.0 (sshameer/DielLeafModeling), a genome-scale metabolic model of an organism or community that the file does not name: 6 reactions.

- GLC-6-P + NADP → NADPH + D-6-P-GLUCONO-DELTA-LACTONE + H+ in the plastid. GLU6PDEHYDROG-RXN:Glucose-6-phosphate 1-dehydrogenase (EC 1.1.1.49), no gene assigned.
- D-6-P-GLUCONO-DELTA-LACTONE + H2O → H+ + CPD-2961 in the plastid. 6PGLUCONOLACT-RXN:NIL (EC 3.1.1.31), no gene assigned.
- NADP + CPD-2961 → NADPH + CARBON-DIOXIDE + RIBULOSE-5P in the plastid. 6PGLUCONDEHYDROG-RXN:Phosphogluconate dehydrogenase (decarboxylating) (EC 1.1.1.44), no gene assigned.
- NADP + GLC-6-P → D-6-P-GLUCONO-DELTA-LACTONE + NADPH + H+ in the cytoplasm. GLU6PDEHYDROG-RXN:Glucose-6-phosphate 1-dehydrogenase (EC 1.1.1.49), no gene assigned.
- H2O + D-6-P-GLUCONO-DELTA-LACTONE → CPD-2961 + H+ in the cytoplasm. 6PGLUCONOLACT-RXN:NIL (EC 3.1.1.31), no gene assigned.
- CPD-2961 + NADP → NADPH + RIBULOSE-5P + CARBON-DIOXIDE in the cytoplasm. 6PGLUCONDEHYDROG-RXN:Phosphogluconate dehydrogenase (decarboxylating) (EC 1.1.1.44), no gene assigned.

Subsystem: pentosephosphatepathway(oxidativebranch)